P3_B4 (Mvgnu/glyclact): Lipid Metabolism
Organism: an organism or community that the file does not name
6 reactions and 5 genes.
The model file names no subsystems; reactions are grouped by the subsystem or pathway that their identifiers have in BiGG, VMH, KEGG or MetaCyc, so a group may be only a fragment of its pathway.

- Sn-Glycero-3-phosphocholine + H2O => Choline + Glycerol 3-phosphate + H+ in the extracellular space. Glycerophosphodiester phosphodiesterase (Glycerophosphocholine), encoded by IMMFLOJA_02819 or IMMFLOJA_03919 or IMMFLOJA_06093.
- Glycerophosphoglycerol + H2O => Glycerol 3-phosphate + Glycerol + H+ in the extracellular space. Glycerophosphodiester phosphodiesterase (Glycerophosphoethanolamine), encoded by IMMFLOJA_02819 or IMMFLOJA_03919 or IMMFLOJA_06093.
- Glycerophosphoserine + H2O => Glycerol 3-phosphate + H+ + L-Serine in the extracellular space. Glycerophosphodiester phosphodiesterase (Glycerophosphoserine), encoded by IMMFLOJA_02819 or IMMFLOJA_03919 or IMMFLOJA_06093.
- Glycerophosphoglycerol [extracellular space] + H2O [cytosol] => Glycerol 3-phosphate [cytosol] + Glycerol [cytosol] + H+ [cytosol]. Glycerophosphodiester phosphodiesterase (Glycerophosphoglycerol), encoded by IMMFLOJA_02819 or IMMFLOJA_03919 or IMMFLOJA_06093.
- ATP + Glycerol => ADP + Glycerol 3-phosphate + H+ in the cytosol. Glycerol kinase (reversible), encoded by IMMFLOJA_04860.
- H2O + Nicotinamide adenine dinucleotide <=> AMP + NMN + 2 H+ in the cytosol. NAD diphosphatase, peroxisomal, encoded by IMMFLOJA_05394.